# Cardiolipin Biosynthesis CL(i-14:0/i-14:0/i-13:0/i-17:0) (SMP0062429, PW063381)

Organism: Homo sapiens
Category: Disease

## Description
Cardiolipin (CL) is an important component of the inner mitochondrial membrane where it constitutes about 20% of the total lipid composition. It is essential for the optimal function of numerous enzymes that are involved in mitochondrial energy metabolism. (Wikipedia) Cardiolipin biosynthesis occurs mainly in the mitochondria, but there also exists an alternative synthesis route for CDP-diacylglycerol that takes place in the endoplasmic reticulum. This second route may supplement this pathway. All membrane-localized enzymes are coloured dark green in the image. First, dihydroxyacetone phosphate (or glycerone phosphate) from glycolysis is used by the cytosolic enzyme glycerol-3-phosphate dehydrogenase [NAD(+)] to synthesize sn-glycerol 3-phosphate. Second, the mitochondrial outer membrane enzyme glycerol-3-phosphate acyltransferase esterifies an acyl-group to the sn-1 position of sn-glycerol 3-phosphate to form 1-acyl-sn-glycerol 3-phosphate (lysophosphatidic acid or LPA). Third, the enzyme 1-acyl-sn-glycerol-3-phosphate acyltransferase converts LPA into phosphatidic acid (PA or 1,2-diacyl-sn-glycerol 3-phosphate) by esterifying an acyl-group to the sn-2 position of the glycerol backbone. PA is then transferred to the inner mitochondrial membrane to continue cardiolipin synthesis. Fourth, magnesium-dependent phosphatidate cytidylyltransferase catalyzes the conversion of PA into CDP-diacylglycerol. Fifth, CDP-diacylglycerol--glycerol-3-phosphate 3-phosphatidyltransferase synthesizes phosphatidylglycerophosphate (PGP). Sixth, phosphatidylglycerophosphatase and protein-tyrosine phosphatase dephosphorylates PGP to form phosphatidylglycerol (PG). Last, cardiolipin synthase catalyzes the synthesis of cardiolipin by transferring a phosphatidyl group from a second CDP-diacylglycerol to PG. It requires a divalent metal cation cofactor. Newly synthesized cardiolipins undergo remodeling, a process carried out by the enzyme tafazzin. A mutated tafazzin gene disrupts this post-synthetic remodeling and causes Barth syndrome (BTHS), an X-linked human disease (PMID: 16973164). BTHS patients seem to lack acyl specificity and consequently, many potential cardiolipin species can exist (PMID: 16226238).

## Reactions
1. NADH + Dihydroxyacetone phosphate + Hydrogen Ion => NAD + Glycerol 3-phosphate; enzyme: Glycerol-3-phosphate dehydrogenase [NAD(+)], cytoplasmic (GPD1)
2. Isotetradecanoyl-CoA + Glycerol 3-phosphate => Coenzyme A + LPA(i-14:0/0:0); enzyme: Glycerol-3-phosphate acyltransferase 1, mitochondrial (GPAM)
3. LPA(i-14:0/0:0) + Isotetradecanoyl-CoA => Coenzyme A + PA(i-14:0/i-14:0); enzyme: 1-acyl-sn-glycerol-3-phosphate acyltransferase epsilon (AGPAT5)
4. PA(i-14:0/i-14:0) + Cytidine triphosphate => CDP-DG(i-14:0/i-14:0) + Pyrophosphate; enzyme: Phosphatidate cytidylyltransferase 2 (CDS2); EC 2.7.7.41
5. CDP-DG(i-14:0/i-14:0) + Glycerol 3-phosphate => Cytidine monophosphate + PGP(i-14:0/i-14:0); enzyme: CDP-diacylglycerol--glycerol-3-phosphate 3-phosphatidyltransferase, mitochondrial (PGS1); EC 2.7.8.5
6. PGP(i-14:0/i-14:0) + Water => PG(i-14:0/i-14:0) + Phosphate; enzyme: Phosphatidylglycerophosphatase and protein-tyrosine phosphatase 1 (PTPMT1)
7. PG(i-14:0/i-14:0) + CDP-DG(i-13:0/i-17:0) => Cytidine monophosphate + CL(i-14:0/i-14:0/i-13:0/i-17:0); enzyme: Cardiolipin synthase (CRLS1)

## Linked pathways
Glycolysis via Dihydroxyacetone phosphate

## Proteins
Phosphatidate cytidylyltransferase 2 (CDS2, O95674); Cardiolipin synthase (CRLS1, Q9UJA2); CDP-diacylglycerol--glycerol-3-phosphate 3-phosphatidyltransferase, mitochondrial (PGS1, Q32NB8); Glycerol-3-phosphate acyltransferase 1, mitochondrial (GPAM, Q9HCL2); Glycerol-3-phosphate dehydrogenase [NAD(+)], cytoplasmic (GPD1, P21695); Phosphatidylglycerophosphatase and protein-tyrosine phosphatase 1 (PTPMT1, Q8WUK0); 1-acyl-sn-glycerol-3-phosphate acyltransferase epsilon (AGPAT5, Q9NUQ2)

## Metabolites
CDP-DG(i-13:0/i-17:0); CDP-DG(i-14:0/i-14:0); CL(i-14:0/i-14:0/i-13:0/i-17:0); Coenzyme A; Cytidine monophosphate; Cytidine triphosphate; Dihydroxyacetone phosphate; Glycerol 3-phosphate; Hydrogen Ion; Isotetradecanoyl-CoA; LPA(i-14:0/0:0); NAD; NADH; PA(i-14:0/i-14:0); PG(i-14:0/i-14:0); PGP(i-14:0/i-14:0); Phosphate; Pyrophosphate; Water

## References
PMID 16678169, PMID 21173190, PMID 22409430, PMID 18238778, PMID 16460752, PMID 24549054, PMID 7772607, PMID 14702039, PMID 17974005